Fatty Acid Degradation in an organism or community that the file does not name
Subsystem of MAG001 (azddzasw/eletromics_project_data), a genome-scale metabolic model of an organism or community that the file does not name. It holds 10 reactions and 5 genes.
The model file names no subsystems; reactions are grouped by the subsystem or pathway that their identifiers have in BiGG, VMH, KEGG or MetaCyc, so a group may be only a fragment of its pathway.

reaction | equation | compartment | EC | gene rule | PMID
rxn02679_c0: Octanoyl-CoA:oxygen 2-oxidoreductase | FAD + H+ + Octanoyl-CoA <=> FADH2 + (2E)-Octenoyl-CoA | cytosol | 1.3.3.6, 1.3.99.-, 1.3.99.13 | MAG001_15_16 or MAG001_15_17 or MAG001_1_6 | -
rxn01451_c0: (S)-3-Hydroxybutanoyl-CoA:NAD+ oxidoreductase | NAD + (S)-3-Hydroxybutyryl-CoA <=> NADH + H+ + Acetoacetyl-CoA | cytosol | 1.1.1.211, 1.1.1.35 | MAG001_13_78 | -
rxn00178_c0: Acetyl-CoA:acetyl-CoA C-acetyltransferase | 2 Acetyl-CoA <=> CoA + Acetoacetyl-CoA | cytosol | 2.3.1.9 | MAG001_13_73 or MAG001_13_73 | -
rxn02720_c0: Lauroyl-CoA:(acceptor) 2,3-oxidoreductase | FAD + H+ + Lauroyl-CoA <=> FADH2 + (2E)-Dodecenoyl-CoA | cytosol | 1.3.3.6, 1.3.99.-, 1.3.99.13 | MAG001_15_16 or MAG001_15_17 or MAG001_1_6 | -
rxn03253_c0: Decanoyl-CoA:(acceptor) 2,3-oxidoreductase | FAD + H+ + Decanoyl-CoA <=> FADH2 + (2E)-Decenoyl-CoA | cytosol | 1.3.3.6, 1.3.99.-, 1.3.99.13 | MAG001_15_16 or MAG001_15_17 or MAG001_1_6 | -
rxn01802_c0: Glutaryl-CoA:(acceptor) 2,3-oxidoreductase (decarboxylating) | FAD + H+ + Glutaryl-CoA => CO2 + Crotonyl-CoA + FADH2 | cytosol | 1.3.99.7 | MAG001_15_16 | -
rxn00872_c0: Butanoyl-CoA:oxygen 2-oxidoreductase | Crotonyl-CoA + FADH2 => FAD + H+ + Butyryl-CoA | cytosol | 1.3.3.6, 1.3.8.1, 1.3.99.- | MAG001_15_16 or MAG001_15_17 or MAG001_1_6 | -
rxn02803_c0: Tetradecanoyl-CoA:(acceptor) 2,3-oxidoreductase | FAD + H+ + Myristoyl-CoA <=> FADH2 + (2E)-Tetradecenoyl-CoA | cytosol | 1.3.3.6, 1.3.99.-, 1.3.99.13 | MAG001_15_16 | -
rxn00946_c0: Palmitoyl-CoA:oxygen 2-oxidoreductase | FAD + H+ + Palmitoyl-CoA <=> FADH2 + (2E)-Hexadecenoyl-CoA | cytosol | 1.3.3.6, 1.3.8.9, 1.3.99.- | MAG001_15_16 or MAG001_15_17 or MAG001_1_6 | -
rxn03251_c0: Hexanoyl-CoA:(acceptor) 2,3-oxidoreductase | FAD + H+ + Hexanoyl-CoA <=> FADH2 + (2E)-Hexenoyl-CoA | cytosol | 1.3.3.6, 1.3.8.1, 1.3.99.- | MAG001_15_16 or MAG001_15_17 or MAG001_1_6 | -

Genes: MAG001_15_16, MAG001_15_17, MAG001_1_6, MAG001_13_78, MAG001_13_73